gapfilled_cpd00008_c0 (C-CoMP-STC/GEM-mit1002): Naphthalene degradation
Organism: an organism or community that the file does not name
3 reactions.
The model file names no subsystems; reactions are grouped by the subsystem or pathway that their identifiers have in BiGG, VMH, KEGG or MetaCyc, so a group may be only a fragment of its pathway.

reaction | equation | compartment | EC | gene rule | PMID
rxn02107_c0: salicylaldehyde:NAD+ oxidoreductase | H2O + NAD + Salicylaldehyde <=> NADH + 2 H+ + SALC | cytosol | 1.2.1.-, 1.2.1.65 | - | -
rxn02125_c0: naphthalene,NADH:oxygen oxidoreductase (1,2-hydroxylating) | NADH + O2 + H+ + Naphthalene => NAD + cis-1,2-Dihydronaphthalene-1,2-diol | cytosol | 1.14.12.12 | - | -
rxn02877_c0: cis-1,2-dihydronaphthalene-1,2-diol:NAD+ 1,2-oxidoreductase | NAD + cis-1,2-Dihydronaphthalene-1,2-diol => NADH + H+ + 1,2-Naphthalenediol | cytosol | 1.3.1.29 | - | -